Generated by homology with MetaCyc database (JunGeng/Microbiota-D3): 1,3-propanediol biosynthesis (engineered)
Organism: an organism or community that the file does not name
4 reactions and 6 genes.

reaction | equation | compartment | EC | gene rule | PMID
glucokinase;alpha-D-glucopyranose 6-kinase;ATP:D-glucose 6-phosphotransferase;hexokinase | ATP + D-Glucose => ADP + D-glucose-6-phosphate + H+ | system | 2.7.1.1, 2.7.1.2 | WP_005353396.1 or WP_005356078.1 | -
phosphohexose isomerase;phosphoglucose isomerase;glucose-6-phosphate isomerase;Glucose-6-phosphate isomerase;glucose 6-phosphate isomerase | D-glucose-6-phosphate <=> beta-D-fructofuranose 6-phosphate | system | 5.3.1.9 | WP_005353800.1 | -
6-phosphofructokinase;6-phosphofructose kinase | ATP + beta-D-fructofuranose 6-phosphate => ADP + beta-D-fructose 1,6-bisphosphate + H+ | system | 2.7.1.11 | WP_005353358.1 or WP_005356073.1 | -
fructose-bisphosphate aldolase;fructose-1,6-bisphosphate aldolase;D-fructose-1,6-bisphosphate D-glyceraldehyde-3-phosphate-lyase (glycerone-phosphate-forming);fructose bisphosphate aldolase;D-fructose 1,6-bisphosphate aldolase | beta-D-fructose 1,6-bisphosphate <=> glycerone phosphate + D-glyceraldehyde 3-phosphate | system | 4.1.2.13 | WP_005354848.1 | -

Genes: WP_005353396.1, WP_005356078.1, WP_005354848.1, WP_005353358.1, WP_005356073.1, WP_005353800.1